curated_model_2017_09_19_15:28:39 (gulermalaria/iPfal17_curation): Nucleotide Salvage Pathway
Organism: an organism or community that the file does not name
52 reactions and 28 genes.
The model file names no subsystems; reactions are grouped by the subsystem or pathway that their identifiers have in BiGG, VMH, KEGG or MetaCyc, so a group may be only a fragment of its pathway.

reaction | equation | compartment | EC | gene rule | PMID
NNATr: nicotinate-nucleotide adenylyltransferase | ATP + H + Nicotinate D ribonucleotide ⇌ Deamino_NAD + Diphosphate | cytoplasm | 2.7.7.1, 2.7.7.18 | PF13_0159 | -
ADK1: adenylate kinase | AMP + ATP ⇌ 2 ADP | cytoplasm | 2.7.4.3 | PF10_0086 or PFD0755c | -
GUACYC: guanylate cyclase | GTP → 3 5 Cyclic GMP + Diphosphate | cytoplasm | 4.6.1.1, 4.6.1.2 | MAL13P1_301 or PF11_0395 | -
PDE4: 3',5'-cyclic-nucleotide phosphodiesterase | 3 5 Cyclic GMP + H2O → GMP + H | cytoplasm | 3.1.4.17, 3.1.4.35 | MAL13P1_118 or MAL13P1_119 or PF14_0672 or PFL0475w | -
GK1: guanylate kinase | ATP + GMP ⇌ ADP + GDP | cytoplasm | 2.7.4.8 | PFI1420w | -
NTD9: 5'-nucleotidase (GMP) | GMP + H2O → Guanosine + Phosphate | cytoplasm | 3.1.3.5 | - | -
PUNP3: purine-nucleoside phosphorylase | Guanosine + Phosphate ⇌ Guanine + alpha D Ribose 1 phosphate | cytoplasm | 2.4.2.1, 2.4.2.15 | PFE0660c | -
GUAPRT: hypoxanthine phosphoribosyltransferase | Guanine + 5 Phospho alpha D ribose 1 diphosphate → GMP + Diphosphate | cytoplasm | 2.4.2.22, 2.4.2.7, 2.4.2.8 | PF10_0121 | -
PUNP4: purine-nucleoside phosphorylase | Deoxyguanosine + Phosphate ⇌ 2 Deoxy D ribose 1 phosphate + Guanine | cytoplasm | 2.4.2.1, 2.4.2.4 | PFE0660c | -
PUNP2: purine-nucleoside phosphorylase | Deoxyadenosine + Phosphate ⇌ 2 Deoxy D ribose 1 phosphate + Adenine | cytoplasm | 2.4.2.1 | PFE0660c | -
PUNP6: purine-nucleoside phosphorylase | Deoxyinosine + Phosphate ⇌ 2 Deoxy D ribose 1 phosphate + Hypoxanthine | cytoplasm | 2.4.2.1, 2.4.2.4 | PFE0660c | -
DURIPP: Deoxyuridine phosphorylase | Deoxyuridine + Phosphate ⇌ 2 Deoxy D ribose 1 phosphate + Uracil | cytoplasm | 2.4.2.1, 2.4.2.2, 2.4.2.3 | PFE0660c | -
HXPRT: hypoxanthine phosphoribosyltransferase | Hypoxanthine + 5 Phospho alpha D ribose 1 diphosphate → IMP + Diphosphate | cytoplasm | 2.4.2.8 | PF10_0121 | -
NTD11: 5'-nucleotidase | H2O + IMP → Inosine + Phosphate | cytoplasm | 3.1.3.5, 3.1.3.99 | PFL0305c | -
PUNP5: purine-nucleoside phosphorylase | Inosine + Phosphate ⇌ Hypoxanthine + alpha D Ribose 1 phosphate | cytoplasm | 2.4.2.1, 2.4.2.15 | PFE0660c | -
PUNP1: purine-nucleoside phosphorylase | Adenosine + Phosphate ⇌ Adenine + alpha D Ribose 1 phosphate | cytoplasm | 2.4.2.1 | PFE0660c | -
PUNP7: purine-nucleoside phosphorylase | Phosphate + Xanthosine ⇌ alpha D Ribose 1 phosphate + Xanthine | cytoplasm | 2.4.2.-, 2.4.2.1 | PFE0660c | -
NDP3: nucleoside-diphosphatase | GDP + H2O → GMP + H + Phosphate | cytoplasm | 3.6.1.42, 3.6.1.5, 3.6.1.6 | MAL13P1_248 or PF14_0297 | -
NTD12: 5'-nucleotidase | dIMP + H2O → Deoxyinosine + Phosphate | cytoplasm | - | PFL0305c | -
ATPHs: ATP amine hydrolysis (spontaneous) | ATP + H2O + H → ITP + Ammonium | cytoplasm | 3.5.4.17, 3.5.4.18 | - | -
ADNCYC: Adenylate cyclase | ATP → cAMP + Diphosphate | cytoplasm | 4.6.1.1 | PF14_0788 or MAL8P1.150 [MAL8P1_._150] | -
PDE1: 3',5'-cyclic-nucleotide phosphodiesterase | cAMP + H2O → AMP + H | cytoplasm | 3.1.4.17, 3.1.4.53 | MAL13P1_118 or MAL13P1_119 or PF14_0672 or PFL0475w | -
UMPK: UMP kinase | ATP + UMP → ADP + UDP | cytoplasm | 2.7.4.14, 2.7.4.22, 2.7.4.4 | PFA0555c | -
NDPK2: Nucleoside-diphosphate kinase (ATP:UDP) | ATP + UDP → ADP + UTP | cytoplasm | 2.7.4.6 | PF13_0349 or PFF0275c | -
NDPK1: Nucleoside-diphosphate kinase (ATP:GDP) | ATP + GDP → ADP + GTP | cytoplasm | 2.7.4.6 | PF13_0349 or PFF0275c | -
CYTK1: Cytidylate kinase (CMP) | ATP + CMP → ADP + CDP | cytoplasm | 2.7.4.14, 2.7.4.25 | PFA0555c | -
NDPK3: Nucleoside-diphosphate kinase (ATP:CDP) | ATP + CDP → ADP + CTP | cytoplasm | 2.7.4.6 | PF13_0349 or PFF0275c | -
RNDR3: Ribonucleoside-diphosphate reductase (CDP) | CDP + Reduced_thioredoxin → dCDP + H2O + Oxidized_thioredoxin | cytoplasm | 1.17.4.1 | PF10_0154 and PF14_0053 and PF14_0352 | -
NDPK7: Nucleoside-diphosphate kinase (ATP:dCDP) | ATP + dCDP → ADP + dCTP | cytoplasm | 2.7.4.6 | PF13_0349 or PFF0275c | -
DCTPD: dCTP deaminase | dCTP + H2O + H → dUTP + Ammonium | cytoplasm | 3.5.4.13 | PF13_0259 | -
NDPK6: nucleoside-diphosphate kinase | ATP + dUDP ⇌ ADP + dUTP | cytoplasm | 2.7.4.6 | PF13_0349 or PFF0275c | -
DUTPDP: dUTP diphosphatase | dUTP + H2O → dUMP + H + Diphosphate | cytoplasm | 3.6.1.-, 3.6.1.23, 3.6.1.9 | PF11_0282 | -
TMDS: thymidylate synthase | dUMP + 5 10 Methylenetetrahydrofolate → 7 8 Dihydrofolate + dTMP | cytoplasm | 2.1.1.45 | PFD0830w | -
DTMPK: DTMP kinase | ATP + dTMP → ADP + dTDP | cytoplasm | 2.7.4.12, 2.7.4.13, 2.7.4.9 | PFL2465c | -
NDPK4: Nucleoside-diphosphate kinase (ATP:dTDP) | ATP + dTDP → ADP + dTTP | cytoplasm | 2.7.4.6 | PF13_0349 or PFF0275c | -
NTD1: 5'-nucleotidase (dUMP) | dUMP + H2O → Deoxyuridine + Phosphate | cytoplasm | 3.1.3.5, 3.1.3.89 | - | -
CYTK2: Cytidylate kinase (dCMP) | ATP + dCMP → ADP + dCDP | cytoplasm | 2.7.4.13, 2.7.4.14, 2.7.4.25 | PFA0555c | -
NTD10: 5'-nucleotidase (XMP) | H2O + Xanthosine 5 phosphate → Phosphate + Xanthosine | cytoplasm | 3.1.3.5 | - | -
NTD2: 5'-nucleotidase (UMP) | H2O + UMP → Phosphate + Uridine | cytoplasm | 3.1.3.5 | - | -
NTD6: 5'-nucleotidase (dAMP) | dAMP + H2O → Deoxyadenosine + Phosphate | cytoplasm | 3.1.3.5, 3.1.3.89 | - | -
DADA: adenosine deaminase | Deoxyadenosine + H2O + H → Deoxyinosine + Ammonium | cytoplasm | 3.5.4.4 | PF10_0289 | -
NTD7: 5'-nucleotidase (AMP) | AMP + H2O → Adenosine + Phosphate | cytoplasm | 3.1.3.5 | - | -
ADA: adenosine deaminase | Adenosine + H2O + H → Inosine + Ammonium | cytoplasm | 3.5.4.4 | PF10_0289 | -
RNDR1: Ribonucleoside-diphosphate reductase (ADP) | ADP + Reduced_thioredoxin → dADP + H2O + Oxidized_thioredoxin | cytoplasm | 1.17.4.1 | PF10_0154 and PF14_0053 and PF14_0352 | -
NDPK8: Nucleoside-diphosphate kinase (ATP:dADP) | ATP + dADP → ADP + dATP | cytoplasm | 2.7.4.6 | PF13_0349 or PFF0275c | -
DATPHs: DATP amine hydrolysis (spontaneous) | dATP + H2O + H → dITP + Ammonium | cytoplasm | - | - | -
RNDR2: Ribonucleoside-diphosphate reductase (GDP) | GDP + Reduced_thioredoxin → dGDP + H2O + Oxidized_thioredoxin | cytoplasm | 1.17.4.1 | PF10_0154 and PF14_0053 and PF14_0352 | -
DGK1: guanylate kinase | ATP + dGMP ⇌ ADP + dGDP | cytoplasm | 2.7.4.12, 2.7.4.13, 2.7.4.8 | PFI1420w | -
NDP4: nucleoside-diphosphatase | dGDP + H2O → dGMP + H + Phosphate | cytoplasm | 3.1.3.5, 3.6.1.6 | MAL13P1_248 or PF14_0297 | -
NTD8: 5'-nucleotidase (dGMP) | dGMP + H2O → Deoxyguanosine + Phosphate | cytoplasm | 3.1.3.5, 3.1.3.89 | - | -
NDPK5: Nucleoside-diphosphate kinase (ATP:dGDP) | ATP + dGDP → ADP + dGTP | cytoplasm | 2.7.4.6 | PF13_0349 or PFF0275c | -
RNDR4: Ribonucleoside-diphosphate reductase (UDP) | Reduced_thioredoxin + UDP → dUDP + H2O + Oxidized_thioredoxin | cytoplasm | 1.17.4.1 | PF10_0154 and PF14_0053 and PF14_0352 | -

Genes: PF13_0159, PF10_0289, PF10_0086, PFD0755c, PFI1420w, MAL13P1_301, PF11_0395, PF10_0121, MAL13P1_248, PF14_0297, PFL0305c, MAL13P1_118, MAL13P1_119, PF14_0672, PFL0475w, PFE0660c, PF13_0349, PFF0275c, PF13_0259, PF11_0282, PFD0830w, PF14_0788, MAL8P1.150, PFL2465c, PFA0555c, PF10_0154, PF14_0053, PF14_0352